One subsystem of 378_genome (pavan-kumar-s/community_modelling), a genome-scale metabolic model of an organism or community that the file does not name: 3 reactions.

reaction | equation | compartment | EC | gene rule | PMID
ATP:D-fructose 6-phosphotransferase | ATP + D-Fructose → H+ + ADP + D-fructose-6-phosphate | cytosol | 2.7.1.4 | - | -
ATP:D-fructose 6-phosphotransferase | ATP + D-Fructose → H+ + ADP + 6-O-phosphonato-beta-D-fructofuranose | cytosol | 2.7.1.4 | - | -
ATP:D-fructose 6-phosphotransferase | ATP + FRUCTOSE → H+ + ADP + 6-O-phosphonato-beta-D-fructofuranose | cytosol | 2.7.1.4 | - | -

Subsystem: mannitol cycle